Pseudomonas_aeruginosa_M37351_SEED_model (liaochen1988/Source_code_for_Pseudomonas_Metabolomics_Paper): Tyrosine metabolism
Organism: Pseudomonas aeruginosa
14 reactions and 17 genes.
The model file names no subsystems; reactions are grouped by the subsystem or pathway that their identifiers have in BiGG, VMH, KEGG or MetaCyc, so a group may be only a fragment of its pathway.

reaction | equation | compartment | EC | gene rule | PMID
rxn01203_c0: rxn01203 | 2,4-Dihydroxyhept-2-enedioate -> Pyruvate + 4-Oxobutanoate | cytosol_0 | 4.1.2.- | fig|287.6623.peg.927 | -
rxn01825_c0: Homogentisate:oxygen 1,2-oxidoreductase (decyclizing) | O2 + Homogentisate <-> H+ + 4-Maleylacetoacetate | cytosol_0 | 1.13.11.5 | fig|287.6623.peg.3117 | -
rxn02363_c0: 3-Hydroxyphenylacetate,NADH:oxygen oxidoreductase (3-hydroxylating) | NADH + O2 + H+ + 3-Hydroxyphenylacetate -> H2O + NAD + Homoprotocatechuate | cytosol_0 | 1.14.13.3, 1.14.14.9 | fig|287.6623.peg.3317 or fig|287.6623.peg.963 | -
rxn02366_c0: 3,4-Dihydroxyphenylacetate:oxygen 2,3-oxidoreductase (decyclizing) | O2 + Homoprotocatechuate -> H+ + 5-Carboxymethyl-2-hydroxymuconic semialdehyde | cytosol_0 | 1.13.11.15 | fig|287.6623.peg.931 or fig|287.6623.peg.931 | -
rxn03055_c0: 5-carboxymethyl-2-hydroxymuconic-semialdehyde:NAD+ oxidoreductase | H2O + NAD + 5-Carboxymethyl-2-hydroxymuconic semialdehyde -> NADH + 2 H+ + 5-Carboxymethyl-2-hydroxymuconate | cytosol_0 | 1.1.1.312, 1.2.1.45, 1.2.1.60 | fig|287.6623.peg.932 | -
rxn03040_c0: 5 Carboxymethyl 2 hydroxymuconate delta2 delta4 2 oxo delta3 isomerase | 5-Carboxymethyl-2-hydroxymuconate <-> 5-Carboxy-2-oxohept-3-enedioate | cytosol_0 | 5.3.3.10 | fig|287.6623.peg.930 | -
rxn03041_c0: 5-Oxopent-3-ene-1,2,5-tricarboxylate carboxy-lyase | H+ + 5-Carboxy-2-oxohept-3-enedioate -> CO2 + 2-Hydroxyhepta-2,4-dienedioate | cytosol_0 | 4.1.1.68 | fig|287.6623.peg.934 | -
rxn02885_c0: rxn02885 | 2-Hydroxyhepta-2,4-dienedioate -> 2-Oxohept-3-enedioate | cytosol_0 | 5.3.2.M1, 5.3.3.- | fig|287.6623.peg.933 | -
rxn00529_c0: L tyrosine carboxy lyase tyramine forming | H+ + L-Tyrosine -> CO2 + Tyramine | cytosol_0 | 4.1.1.25, 4.1.1.28 | fig|287.6623.peg.5148 | -
rxn02883_c0: rxn02883 | 2,4-Dihydroxyhept-2-enedioate -> H2O + 2-Oxohept-3-enedioate | cytosol_0 | 4.2.1.- | fig|287.6623.peg.928 | -
rxn01945_c0: 4-hydroxyphenylacetate,NADH:oxygen oxidoreductase (3-hydroxylating) | NADH + O2 + H+ + 4-Hydroxyphenylacetate -> H2O + NAD + Homoprotocatechuate | cytosol_0 | 1.14.13.3, 1.14.14.9 | fig|287.6623.peg.3317 or fig|287.6623.peg.963 | -
rxn01499_c0: 3 4 Dihydroxy L phenylalanine carboxy lyase | H+ + L-Dopa <-> CO2 + Dopamine | cytosol_0 | 4.1.1.25, 4.1.1.28 | fig|287.6623.peg.5148 | -
rxn01919_c0: Gentisate:oxygen 1,2-oxidoreductase (decyclizing) | O2 + Gentisate <-> H+ + Maleylpyruvate | cytosol_0 | 1.13.11.4 | fig|287.6623.peg.3783 | -
rxn03333_c0: 3,4-Dihydroxyphenylethyleneglycol:NAD+ oxidoreductase | NAD + 3,4-Dihydroxyphenylethyleneglycol <-> NADH + H+ + 3,4-Dihydroxymandelaldehyde | cytosol_0 | 1.1.1.1 | fig|287.6623.peg.3298 or fig|287.6623.peg.3100 or fig|287.6623.peg.6411 or fig|287.6623.peg.6163 or fig|287.6623.peg.2102 | -

Genes: fig|287.6623.peg.933, fig|287.6623.peg.927, fig|287.6623.peg.3117, fig|287.6623.peg.930, fig|287.6623.peg.931, fig|287.6623.peg.932, fig|287.6623.peg.3317, fig|287.6623.peg.963, fig|287.6623.peg.5148, fig|287.6623.peg.928, fig|287.6623.peg.3783, fig|287.6623.peg.934, fig|287.6623.peg.3298, fig|287.6623.peg.3100, fig|287.6623.peg.6411, fig|287.6623.peg.6163, fig|287.6623.peg.2102